One subsystem of Path2Models BMID000000141734, a genome-scale metabolic model of Odoribacter splanchnicus (strain ATCC 29572 / DSM 20712 / JCM 15291 / NCTC 10825 / 1651/6): 16 reactions and 26 genes.
The model assigns no subsystems; reactions are grouped by the KEGG pathway of their KEGG reaction, so a group may be only a fragment of its pathway. Arrows are two-way because the pipeline did not curate directions.

1. L-Glutamate:ammonia ligase (ADP-forming), EC 6.3.1.2
   H(+) + L-glutamine zwitterion + ADP + phosphate <=> NH4(+) + ATP + L-glutamate  (intracellular)
   Genes: Odosp_1211 or Odosp_2805 or Odosp_3141 or Odosp_0379 or Odosp_1505 or MetaCyc_GI68_1221_MONOMER or MetaCyc_GI68_2857_MONOMER or MetaCyc_GI68_3198_MONOMER

2. glycine synthase, EC 1.4.4.2, 1.8.1.4, 2.1.2.10
   glycine + (6S)-5,6,7,8-tetrahydrofolate + NAD(+) <=> NADH(2-) + CO(2) + NH4(+) + (6R)-5,10-methylenetetrahydrofolate  (intracellular)
   Genes: Odosp_1840 or Odosp_1791 or MetaCyc_GI68_1953_MONOMER

3. 5,10-Methylenetetrahydrofolate:glycine hydroxymethyltransferase, EC 2.1.2.1
   (6R)-5,10-methylenetetrahydrofolate + H2O + glycine <=> L-serine + (6S)-5,6,7,8-tetrahydrofolate  (intracellular)
   Genes: Odosp_1619 or Odosp_1791 or MetaCyc_GI68_1638_MONOMER

4. L-Serine:glyoxylate aminotransferase, EC 2.6.1.45
   L-serine + glyoxylate <=> glycine + 3-hydroxypyruvate  (intracellular)
   Genes: Odosp_1619

5. 10-Formyltetrahydrofolate amidohydrolase, EC 3.5.1.10
   H2O + 10-formyltetrahydrofolate(2-) <=> H(+) + formate + (6S)-5,6,7,8-tetrahydrofolate  (intracellular)

6. (S)-malate:NAD+ oxidoreductase, EC 1.1.1.299, 1.1.1.37, 1.1.1.38
   H(+) + NADH(2-) + oxaloacetate <=> NAD(+) + (S)-malate  (intracellular)
   Genes: Odosp_3284

7. Glycolate:NAD+ oxidoreductase, EC 1.1.1.26, 1.1.1.29, 1.1.1.79
   H(+) + NADH(2-) + glyoxylate <=> glycolate + NAD(+)  (intracellular)
   Genes: MetaCyc_GI68_1433_MONOMER or MetaCyc_GI68_3380_MONOMER

8. 2-Phosphoglycolate phosphohydrolase, EC 3.1.3.18
   H2O + 2-phosphonatoglycolate(3-) <=> glycolate + phosphate  (intracellular)
   Genes: Odosp_1460 or Odosp_3265 or MetaCyc_GI68_1478_MONOMER

9. ATP:(R)-glycerate 3-phosphotransferase, EC 2.7.1.31
   H(+) + 3-phospho-D-glycerate + ADP <=> D-glycerate + ATP  (intracellular)
   Genes: Odosp_0468 or MetaCyc_GI68_471_MONOMER

10. (R)-Methylmalonyl-CoA CoA-carbonylmutase, EC 5.4.99.2
   succinyl-CoA(5-) <=> (R)-methylmalonyl-CoA(5-)  (intracellular)
   Genes: Odosp_1536 or Odosp_1537

11. Methylmalonyl-CoA epimerase, EC 5.1.99.1
   (R)-methylmalonyl-CoA(5-) <=> (S)-methylmalonyl-CoA(5-)  (intracellular)
   Genes: Odosp_1048

12. (3R)-3-Hydroxybutanoyl-CoA hydro-lyase, EC 1.1.1.36, 4.2.1.55
   H2O + crotonoyl-CoA(4-) <=> (R)-3-hydroxybutanoyl-CoA(4-)  (intracellular)
   Genes: Odosp_3182 or MetaCyc_GI68_3239_MONOMER

13. (2S)-ethylmalonyl-CoA epimerase, EC 5.1.99.1
   (2S)-ethylmalonyl-CoA <=> (S)-ethylmalonyl-CoA  (intracellular)
   Genes: Odosp_1048

14. hydrogen-peroxide:hydrogen-peroxide oxidoreductase, EC 1.11.1.21, 1.11.1.6
   2 H2O + dioxygen <=> 2 hydrogen peroxide  (intracellular)

15. acetyl-CoA:oxaloacetate C-acetyltransferase (thioester-hydrolysing), EC 2.3.3.1, 2.3.3.3, 4.1.3.7
   H2O + acetyl-CoA(4-) + oxaloacetate <=> H(+) + CoA + citrate  (intracellular)

16. citrate hydro-lyase (cis-aconitate-forming), EC 4.2.1.3, 4.2.1.4
   H2O + cis-aconitate(3-) <=> citrate  (intracellular)

Genes: Odosp_3284, Odosp_1211, Odosp_2805, Odosp_3141, Odosp_0379, Odosp_1505, MetaCyc_GI68_1221_MONOMER, MetaCyc_GI68_2857_MONOMER, MetaCyc_GI68_3198_MONOMER, Odosp_0468, MetaCyc_GI68_471_MONOMER, Odosp_1619, Odosp_1791, MetaCyc_GI68_1638_MONOMER, Odosp_1536, Odosp_1537, Odosp_1048, Odosp_1460, Odosp_3265, MetaCyc_GI68_1478_MONOMER, Odosp_3182, MetaCyc_GI68_3239_MONOMER, Odosp_1840, MetaCyc_GI68_1953_MONOMER, MetaCyc_GI68_1433_MONOMER, MetaCyc_GI68_3380_MONOMER

Subsystem: Glyoxylate and dicarboxylate metabolism